iAH991 (opencobra/cobratoolbox): TCA Cycle
Organism: Bacteroides thetaiotaomicron VPI-5482
19 reactions and 18 genes.

1. pyruvate carboxylase (PC), EC 6.4.1.1
   pyruvate + ATP(4-) + Bicarbonate -> H+ + phosphate + ADP + Oxaloacetate  (cytosol)
   Genes: BT_1196

2. citrate synthase (CS), EC 2.3.3.1, 2.3.3.16, 2.3.3.3
   H2O + Acetyl-CoA + Oxaloacetate -> H+ + CoA + Citrate  (cytosol)
   Genes: BT_2070

3. aconitase (half-reaction A, Citrate hydro-lyase) (ACONTa), EC 4.2.1.3
   Citrate <-> H2O + cis-Aconitate  (cytosol)
   Genes: BT_2072

4. aconitase (half-reaction B, Isocitrate hydro-lyase) (ACONTb), EC 4.2.1.3
   H2O + cis-Aconitate <-> Isocitrate  (cytosol)
   Genes: BT_2072

5. isocitrate dehydrogenase (NADP) (ICDHyr), EC 1.1.1.42
   NADP+ + Isocitrate <-> 2-Oxoglutarate + NADPH + CO2  (cytosol)
   Genes: BT_2071

6. 2-oxoglutarate synthase (rev) (OOR2r)
   CO2 + Reduced ferredoxin + Succinyl-CoA <-> H+ + 2-Oxoglutarate + CoA + Oxidized ferredoxin  (cytosol)
   Genes: (BT_0329 and BT_0330 and BT_0331 and BT_0333) or (BT_2836 and BT_2837)

7. 2-oxoglutarate synthase (reversible) (OORr)
   2-Oxoglutarate + CoA + 2 ferredoxin (oxidized) 2[4Fe-4S] <-> H+ + CO2 + Succinyl-CoA + 2 ferredoxin (reduced) 2[4Fe-4S]  (cytosol)
   Genes: (BT_0329 and BT_0330 and BT_0331 and BT_0333) or (BT_2836 and BT_2837)

8. succinyl-CoA synthetase (ADP-forming) (SUCOAS), EC 6.2.1.5
   CoA + ATP(4-) + Succinate <-> phosphate + ADP + Succinyl-CoA  (cytosol)
   Genes: BT_0787 and BT_0788

9. malate dehydrogenase (MDH), EC 1.1.1.299, 1.1.1.37
   NAD+ + L-Malate <-> H+ + NADH + Oxaloacetate  (cytosol)
   Genes: BT_2510 or BT_3911

10. phosphoenolpyruvate carboxykinase (PPCKr)
   ATP(4-) + Oxaloacetate <-> CO2 + ADP + Phosphoenolpyruvate  (cytosol)
   Genes: BT_2790

11. fumarate reductase (FRD10)
   Fumarate + Menaquinol 10 -> Succinate + Menaquinone 10  (cytosol)
   Genes: BT_3054 and BT_3055

12. succinate dehydrogenase (SUCD1), EC 1.3.5.1
   Succinate + FAD <-> Fumarate + FADH2  (cytosol)
   Genes: BT_3054 and BT_3055

13. fumarate reductase (FRD11)
   Fumarate + Menaquinol 11 -> Succinate + Menaquinone 11  (cytosol)
   Genes: BT_3054 and BT_3055

14. succinate dehydrogenase (irreversible) (SUCDi)
   Succinate + Ubiquinone-8 -> Fumarate + Ubiquinol-8  (cytosol)
   Genes: BT_3054 and BT_3055

15. fumarate reductase (FRD2)
   Fumarate + Menaquinol 8 -> Succinate + Menaquinone 8  (cytosol)
   Genes: BT_3054 and BT_3055

16. fumarate reductase (FRD3), EC 1.3.99.1
   Fumarate + 2-Demethylmenaquinol 8 -> 2-Demethylmenaquinone 8 + Succinate  (cytosol)
   Genes: BT_3054 and BT_3055

17. fumarate reductase (FRD8)
   Fumarate + Menaquinol 7 -> Succinate + Menaquinone 7  (cytosol)
   Genes: BT_3054 and BT_3055

18. fumarate reductase (FRD9)
   Fumarate + Menaquinol 9 -> Succinate + Menaquinone 9  (cytosol)
   Genes: BT_3054 and BT_3055

19. fumarase (FUM), EC 4.2.1.2
   H2O + Fumarate <-> L-Malate  (cytosol)
   Genes: BT_2256

Genes: BT_2072, BT_2070, BT_3054, BT_3055, BT_2256, BT_2071, BT_2510, BT_3911, BT_0329, BT_0330, BT_0331, BT_0333, BT_2836, BT_2837, BT_1196, BT_2790, BT_0787, BT_0788